A KEGG organism pathway
Organism: Achromobacter sp. E1 (Prokaryotes > Bacteria > Betaproteobacteria > Achromobacter)
Genes are placed on KEGG's reference pathway by orthology. The organism may not use every step.
Only part of this genome's gene assignments is listed here.

## Reactions
  O-1-Alk-1-enyl-2-acyl-sn-glycero-3-phosphoethanolamine => 1-Alkenyl-2-acylglycerol. O-1-Alk-1-enyl-2-acyl-sn-glycero-3-phosphoethanolamine + H2O <=> 1-Alkenyl-2-acylglycerol + Ethanolamine phosphate (R07381, EC 3.1.4.3). Catalysed by phospholipase C: V6V88_10820.

This pathway is Ether lipid metabolism - Achromobacter sp. E1.
KEGG pathway achm00565
Class: Metabolism > Lipid metabolism
